One subsystem of Alcanivorax-pacificus (paromita98/RECONSTRUCTION-OF-GENOME-SCALE-METABOLIC-MODEL), a genome-scale metabolic model of Isoalcanivorax pacificus: 8 reactions and 8 genes.

- Methylisocitrate ⇌ Pyruvate + Succinate in the cytosol. (2S,3R)-3-hydroxybutane-1,2,3-tricarboxylate pyruvate-lyase (succinate-forming) (EC 4.1.3.30), encoded by NZ_CP004387_1_2126603_2125719. KEGG R00409; MetaNetX MNXR101415.
- 2-Methylcitrate ⇌ Pyruvate + Succinate in the cytosol. methyisocitrate lyase, mitochondrial (EC 4.1.3.30), encoded by NZ_CP004387_1_2126603_2125719.
- ATP + CoA + Propionate → PPi + H+ + AMP + Propionyl-CoA in the cytosol. Propanoate:CoA ligase (AMP-forming) (EC 6.2.1.17), encoded by NZ_CP004387_1_3467316_3469235 or NZ_CP004387_1_3580143_3582077. KEGG R00925; MetaNetX MNXR106753.
- H2O + Oxaloacetate + Propionyl-CoA → H+ + CoA + 2-Methylcitrate in the cytosol. propanoyl-CoA:oxaloacetate C-propanoyltransferase (thioester-hydrolysing, 1-carboxyethyl-forming) (EC 2.3.3.5, 4.1.3.31), encoded by NZ_CP004387_1_2125615_2124545. KEGG R00931; MetaNetX MNXR101417.
- 2-Methylcitrate ⇌ H2O + cis-2-Methylaconitate in the cytosol. 2-Hydroxybutane-1,2,3-tricarboxylate hydro-lyase (EC 4.2.1.79), encoded by NZ_CP004387_1_2120549_2119074. KEGG R04424; MetaNetX MNXR101413.
- Methylisocitrate ⇌ H2O + cis-2-Methylaconitate in the cytosol. (2S,3R)-3-Hydroxybutane-1,2,3-tricarboxylate hydro-lyase (EC 4.2.1.99), encoded by NZ_CP004387_1_1308599_1305861 or NZ_CP004387_1_2124448_2121875 or NZ_CP004387_1_2207663_2210260. KEGG R04425; MetaNetX MNXR101580.
- ATP + Propionate → PPi + Propionyladenylate in the cytosol. ATP:propanoate adenylyltransferase (EC 6.2.1.17), encoded by NZ_CP004387_1_3467316_3469235 or NZ_CP004387_1_3580143_3582077. KEGG R01354; MetaNetX MNXR106947.
- CoA + Propionyladenylate → H+ + AMP + Propionyl-CoA in the cytosol. Propionyladenylate:CoA propionyltransferase (EC 6.2.1.17), encoded by NZ_CP004387_1_3467316_3469235 or NZ_CP004387_1_3580143_3582077. KEGG R00926; MetaNetX MNXR106754.

Genes: NZ_CP004387_1_2126603_2125719, NZ_CP004387_1_3467316_3469235, NZ_CP004387_1_3580143_3582077, NZ_CP004387_1_2125615_2124545, NZ_CP004387_1_2120549_2119074, NZ_CP004387_1_1308599_1305861, NZ_CP004387_1_2124448_2121875, NZ_CP004387_1_2207663_2210260

Subsystem: 2-methylcitrate cycle I